One subsystem of Generated from BioCyc Pathway/Genome Database (SystemsBioinformatics/pub-data), a genome-scale metabolic model of an organism or community that the file does not name: 3 reactions and 4 genes.
The model file names no subsystems; reactions are grouped by the subsystem or pathway that their identifiers have in BiGG, VMH, KEGG or MetaCyc, so a group may be only a fragment of its pathway.

1. RXN-15005, EC 2.7.2.8
   a [2-aminoadipate carrier protein]-L-glutamate + ATP <=> a [2-aminoadipate carrier protein]-L-glutamate 5-phosphate + ADP  (CCO-CYTOSOL)
   Genes: BP0383
   Note: BIOCYC: RXN-15005

2. RXN-15006, EC 1.2.1.38
   a [2-aminoadipate carrier protein]-L-glutamate 5-semialdehyde + phosphate + NADP+ <=> a [2-aminoadipate carrier protein]-L-glutamate 5-phosphate + NADPH + H+  (CCO-CYTOSOL)
   Genes: BP2960
   Note: BIOCYC: RXN-15006

3. RXN-15007, EC 2.6.1.11
   a [2-aminoadipate carrier protein]-L-ornithine + 2-oxoglutarate <=> a [2-aminoadipate carrier protein]-L-glutamate 5-semialdehyde + L-glutamate  (CCO-CYTOSOL)
   Genes: (BP0451) or (BP3539)
   Note: BIOCYC: RXN-15007

Genes: BP2960, BP0383, BP0451, BP3539

Subsystem: L-arginine biosynthesis IV (archaebacteria)